Oscillatoria-nigro-viridis (paromita98/RECONSTRUCTION-OF-GENOME-SCALE-METABOLIC-MODEL): glycerol-3-phosphate to fumarate electron transfer
Organism: an organism or community that the file does not name
6 reactions and 1 gene.

1. fumarate reductase (rxn08527_c0), EC 1.3.5.1
   Fumarate + Menaquinol 8 -> Succinate + Menaquinone 8  (cytosol)

2. fumarate reductase complex (i.e. FRD, involved in anaerobic respiration, repressed in aerobic respiration) (rxn09272_c0), EC 1.3.5.1
   Succinate + Ubiquinone-8 -> Fumarate + Ubiquinol-8  (cytosol)
   Genes: NC_019729_1_870793_869066

3. fumarate reductase (rxn08528_c0), EC 1.3.5.1
   Fumarate + 2-Demethylmenaquinol 8 -> Succinate + 2-Demethylmenaquinone 8  (cytosol)

4. Succinic dehydrogenase (rxn09417_c0), EC 1.3.5.1
   Succinate + Ubiquinone-6 -> Fumarate + Ubiquinol-6  (cytosol)
   Genes: NC_019729_1_870793_869066

5. succinate dehydrogenase (menaquinol 7:0 proton) (rxn13706_c0), EC 1.3.5.1
   Fumarate [cytosol] + mql7 [extracellular space] <-> Succinate [cytosol] + Menaquinone 7 [extracellular space]

6. succinate dehydrogenase (methylmenaquinol 7: 0proton) (rxn13707_c0), EC 1.3.5.1
   Fumarate [cytosol] + methymenaquinol 7 [extracellular space] -> Succinate [cytosol] + methylmenaquinone 7 [extracellular space]